Model Exported from COBRA Toolbox (hongzhonglu/yeast_GEM_multi_omics_analysis): Glycerolipid metabolism (part 2 of 3)
Organism: Saccharomyces cerevisiae S288C
316 reactions and 27 genes.

141. 1-acyl-sn-glycerol-3-phosphate acyltransferase (1-16:1, 2-16:1), ER membrane (r_2334)
   palmitoleoyl-CoA(4-) + 1-acyl-sn-glycerol 3-phosphate (16:1) -> CoA + phosphatidate (1-16:1, 2-16:1)  (cytoplasm)
   Genes: ALE1

142. PA phosphatase (1-16:1, 2-16:1), ER membrane (r_2346)
   H2O + phosphatidate (1-16:1, 2-16:1) -> 2 H+ + phosphate + diglyceride (1-16:1, 2-16:1)  (cytoplasm)
   Genes: PAH1
   Note: model.S(1281,1038) curated (PR #222)

143. diacylglycerol acyltransferase (1-16:1, 2-16:1, 3-16:0), ER membrane (r_2370)
   palmitoyl-CoA + diglyceride (1-16:1, 2-16:1) -> CoA + triglyceride (1-16:1, 2-16:1, 3-16:0)  (cytoplasm)
   Genes: ARE1 or ARE2 or DGA1

144. diacylglycerol acyltransferase (1-16:1, 2-16:1, 3-16:1), ER membrane (r_2378)
   palmitoleoyl-CoA(4-) + diglyceride (1-16:1, 2-16:1) -> CoA + triglyceride (1-16:1, 2-16:1, 3-16:1)  (cytoplasm)
   Genes: ARE1 or ARE2 or DGA1

145. diacylglycerol acyltransferase (1-16:1, 2-16:1, 3-18:0), ER membrane (r_2386)
   stearoyl-CoA + diglyceride (1-16:1, 2-16:1) -> CoA + triglyceride (1-16:1, 2-16:1, 3-18:0)  (cytoplasm)
   Genes: ARE1 or ARE2 or DGA1

146. diacylglycerol acyltransferase (1-16:1, 2-16:1, 3-18:1), ER membrane (r_2394)
   oleoyl-CoA + diglyceride (1-16:1, 2-16:1) -> CoA + triglyceride (1-16:1, 2-16:1, 3-18:1)  (cytoplasm)
   Genes: ARE1 or ARE2 or DGA1

147. glycerol-3-phosphate acyltransferase (18:0), ER membrane (r_2310)
   2 H+ + stearoyl-CoA + glycerol 3-phosphate -> CoA + 1-acyl-sn-glycerol 3-phosphate (18:0)  (cytoplasm)
   Genes: GPT2
   Note: model.S(1281,1002) curated (PR #222)

148. 1-acyl-sn-glycerol-3-phosphate acyltransferase (1-18:0, 2-16:1), ER membrane (r_2336)
   palmitoleoyl-CoA(4-) + 1-acyl-sn-glycerol 3-phosphate (18:0) -> CoA + phosphatidate (1-18:0, 2-16:1)  (cytoplasm)
   Genes: ALE1

149. PA phosphatase (1-18:0, 2-16:1), ER membrane (r_2348)
   H2O + phosphatidate (1-18:0, 2-16:1) -> 2 H+ + phosphate + diglyceride (1-18:0, 2-16:1)  (cytoplasm)
   Genes: PAH1
   Note: model.S(1281,1040) curated (PR #222)

150. diacylglycerol acyltransferase (1-18:0, 2-16:1, 3-16:0), ER membrane (r_2372)
   palmitoyl-CoA + diglyceride (1-18:0, 2-16:1) -> CoA + triglyceride (1-18:0, 2-16:1, 3-16:0)  (cytoplasm)
   Genes: ARE1 or ARE2 or DGA1

151. diacylglycerol acyltransferase (1-18:0, 2-16:1, 3-16:1), ER membrane (r_2380)
   palmitoleoyl-CoA(4-) + diglyceride (1-18:0, 2-16:1) -> CoA + triglyceride (1-18:0, 2-16:1, 3-16:1)  (cytoplasm)
   Genes: ARE1 or ARE2 or DGA1

152. diacylglycerol acyltransferase (1-18:0, 2-16:1, 3-18:0), ER membrane (r_2388)
   stearoyl-CoA + diglyceride (1-18:0, 2-16:1) -> CoA + triglyceride (1-18:0, 2-16:1, 3-18:0)  (cytoplasm)
   Genes: ARE1 or ARE2 or DGA1

153. diacylglycerol acyltransferase (1-18:0, 2-16:1, 3-18:1), ER membrane (r_2396)
   oleoyl-CoA + diglyceride (1-18:0, 2-16:1) -> CoA + triglyceride (1-18:0, 2-16:1, 3-18:1)  (cytoplasm)
   Genes: ARE1 or ARE2 or DGA1

154. glycerol-3-phosphate acyltransferase (18:1), ER membrane (r_2311)
   2 H+ + oleoyl-CoA + glycerol 3-phosphate -> CoA + 1-acyl-sn-glycerol 3-phosphate (18:1)  (cytoplasm)
   Genes: GPT2
   Note: model.S(1281,1003) curated (PR #222)

155. dihydroxyacetone phosphate acyltransferase (16:0), ER membrane (r_2312)
   2 H+ + palmitoyl-CoA + dihydroxyacetone phosphate -> CoA + acylglycerone phosphate (16:0)  (cytoplasm)
   Genes: SCT1 or GPT2
   Note: model.S(1281,1004) curated (PR #222)

156. dihydroxyacetone phosphate acyltransferase (16:1), ER membrane (r_2313)
   2 H+ + palmitoleoyl-CoA(4-) + dihydroxyacetone phosphate -> CoA + acylglycerone phosphate (16:1)  (cytoplasm)
   Genes: SCT1 or GPT2
   Note: model.S(1281,1005) curated (PR #222)

157. dihydroxyacetone phosphate acyltransferase (18:0), ER membrane (r_2314)
   2 H+ + stearoyl-CoA + dihydroxyacetone phosphate -> CoA + acylglycerone phosphate (18:0)  (cytoplasm)
   Genes: GPT2
   Note: model.S(1281,1006) curated (PR #222)

158. dihydroxyacetone phosphate acyltransferase (18:1), ER membrane (r_2315)
   2 H+ + oleoyl-CoA + dihydroxyacetone phosphate -> CoA + acylglycerone phosphate (18:1)  (cytoplasm)
   Genes: GPT2
   Note: model.S(1281,1007) curated (PR #222)

159. glycerol-3-phosphate acyltransferase (16:0), lipid particle (r_2316)
   glycerol 3-phosphate + 2 H+ + palmitoyl-CoA -> CoA + 1-acyl-sn-glycerol 3-phosphate (16:0)  (cytoplasm)
   Genes: GPT2
   Note: model.S(1281,1008) curated (PR #222)

160. 1-acyl-sn-glycerol-3-phosphate acyltransferase (1-16:0, 2-18:1), lipid particle (r_2340)
   oleoyl-CoA + 1-acyl-sn-glycerol 3-phosphate (16:0) -> CoA + phosphatidate (1-16:0, 2-18:1)  (cytoplasm)
   Genes: SLC1 or TGL4 or TGL5

161. glycerol-3-phosphate acyltransferase (16:1), lipid particle (r_2317)
   glycerol 3-phosphate + 2 H+ + palmitoleoyl-CoA(4-) -> CoA + 1-acyl-sn-glycerol 3-phosphate (16:1)  (cytoplasm)
   Genes: GPT2
   Note: model.S(1281,1009) curated (PR #222)

162. glycerol-3-phosphate acyltransferase (18:0), lipid particle (r_2318)
   glycerol 3-phosphate + 2 H+ + stearoyl-CoA -> CoA + 1-acyl-sn-glycerol 3-phosphate (18:0)  (cytoplasm)
   Genes: GPT2
   Note: model.S(1281,1010) curated (PR #222)

163. glycerol-3-phosphate acyltransferase (18:1), lipid particle (r_2319)
   glycerol 3-phosphate + 2 H+ + oleoyl-CoA -> CoA + 1-acyl-sn-glycerol 3-phosphate (18:1)  (cytoplasm)
   Genes: GPT2
   Note: model.S(1281,1011) curated (PR #222)

164. dihydroxyacetone phosphate acyltransferase (16:0), lipid particle (r_2320)
   dihydroxyacetone phosphate + 2 H+ + palmitoyl-CoA -> CoA + acylglycerone phosphate (16:0)  (cytoplasm)
   Genes: GPT2
   Note: model.S(605,1012) curated (PR #222)

165. dihydroxyacetone phosphate acyltransferase (16:1), lipid particle (r_2321)
   dihydroxyacetone phosphate + 2 H+ + palmitoleoyl-CoA(4-) -> CoA + acylglycerone phosphate (16:1)  (cytoplasm)
   Genes: GPT2
   Note: model.S(605,1013) curated (PR #222)

166. dihydroxyacetone phosphate acyltransferase (18:0), lipid particle (r_2322)
   dihydroxyacetone phosphate + 2 H+ + stearoyl-CoA -> CoA + acylglycerone phosphate (18:0)  (cytoplasm)
   Genes: GPT2
   Note: model.S(605,1014) curated (PR #222)

167. dihydroxyacetone phosphate acyltransferase (18:1), lipid particle (r_2323)
   dihydroxyacetone phosphate + 2 H+ + oleoyl-CoA -> CoA + acylglycerone phosphate (18:1)  (cytoplasm)
   Genes: GPT2
   Note: model.S(605,1015) curated (PR #222)

168. PA phosphatase (1-16:0, 2-18:1), ER membrane (r_2345)
   H2O + phosphatidate (1-16:0, 2-18:1) -> 2 H+ + phosphate + diglyceride (1-16:0, 2-18:1)  (cytoplasm)
   Genes: PAH1
   Note: model.S(1281,1037) curated (PR #222)

169. diacylglycerol acyltransferase (1-16:0, 2-18:1, 3-16:0), ER membrane (r_2369)
   palmitoyl-CoA + diglyceride (1-16:0, 2-18:1) -> CoA + triglyceride (1-16:0, 2-18:1, 3-16:0)  (cytoplasm)
   Genes: ARE1 or ARE2 or DGA1

170. diacylglycerol acyltransferase (1-16:0, 2-18:1, 3-16:1), ER membrane (r_2377)
   palmitoleoyl-CoA(4-) + diglyceride (1-16:0, 2-18:1) -> CoA + triglyceride (1-16:0, 2-18:1, 3-16:1)  (cytoplasm)
   Genes: ARE1 or ARE2 or DGA1

171. diacylglycerol acyltransferase (1-16:0, 2-18:1, 3-18:0), ER membrane (r_2385)
   stearoyl-CoA + diglyceride (1-16:0, 2-18:1) -> CoA + triglyceride (1-16:0, 2-18:1, 3-18:0)  (cytoplasm)
   Genes: ARE1 or ARE2 or DGA1

172. diacylglycerol acyltransferase (1-16:0, 2-18:1, 3-18:1), ER membrane (r_2393)
   oleoyl-CoA + diglyceride (1-16:0, 2-18:1) -> CoA + triglyceride (1-16:0, 2-18:1, 3-18:1)  (cytoplasm)
   Genes: ARE1 or ARE2 or DGA1

173. PA phosphatase (1-16:1, 2-18:1), ER membrane (r_2347)
   H2O + phosphatidate (1-16:1, 2-18:1) -> 2 H+ + phosphate + diglyceride (1-16:1, 2-18:1)  (cytoplasm)
   Genes: PAH1
   Note: model.S(1281,1039) curated (PR #222)

174. diacylglycerol acyltransferase (1-16:1, 2-18:1, 3-16:0), ER membrane (r_2371)
   palmitoyl-CoA + diglyceride (1-16:1, 2-18:1) -> CoA + triglyceride (1-16:1, 2-18:1, 3-16:0)  (cytoplasm)
   Genes: ARE1 or ARE2 or DGA1

175. diacylglycerol acyltransferase (1-16:1, 2-18:1, 3-16:1), ER membrane (r_2379)
   palmitoleoyl-CoA(4-) + diglyceride (1-16:1, 2-18:1) -> CoA + triglyceride (1-16:1, 2-18:1, 3-16:1)  (cytoplasm)
   Genes: ARE1 or ARE2 or DGA1

176. diacylglycerol acyltransferase (1-16:1, 2-18:1, 3-18:0), ER membrane (r_2387)
   stearoyl-CoA + diglyceride (1-16:1, 2-18:1) -> CoA + triglyceride (1-16:1, 2-18:1, 3-18:0)  (cytoplasm)
   Genes: ARE1 or ARE2 or DGA1

177. diacylglycerol acyltransferase (1-16:1, 2-18:1, 3-18:1), ER membrane (r_2395)
   oleoyl-CoA + diglyceride (1-16:1, 2-18:1) -> CoA + triglyceride (1-16:1, 2-18:1, 3-18:1)  (cytoplasm)
   Genes: ARE1 or ARE2 or DGA1

178. PA phosphatase (1-18:0, 2-18:1), ER membrane (r_2349)
   H2O + phosphatidate (1-18:0, 2-18:1) -> 2 H+ + phosphate + diglyceride (1-18:0, 2-18:1)  (cytoplasm)
   Genes: PAH1
   Note: model.S(1281,1041) curated (PR #222)

179. diacylglycerol acyltransferase (1-18:0, 2-18:1, 3-16:0), ER membrane (r_2373)
   palmitoyl-CoA + diglyceride (1-18:0, 2-18:1) -> CoA + triglyceride (1-18:0, 2-18:1, 3-16:0)  (cytoplasm)
   Genes: ARE1 or ARE2 or DGA1

180. diacylglycerol acyltransferase (1-18:0, 2-18:1, 3-16:1), ER membrane (r_2381)
   palmitoleoyl-CoA(4-) + diglyceride (1-18:0, 2-18:1) -> CoA + triglyceride (1-18:0, 2-18:1, 3-16:1)  (cytoplasm)
   Genes: ARE1 or ARE2 or DGA1

181. diacylglycerol acyltransferase (1-18:0, 2-18:1, 3-18:0), ER membrane (r_2389)
   stearoyl-CoA + diglyceride (1-18:0, 2-18:1) -> CoA + triglyceride (1-18:0, 2-18:1, 3-18:0)  (cytoplasm)
   Genes: ARE1 or ARE2 or DGA1

182. diacylglycerol acyltransferase (1-18:0, 2-18:1, 3-18:1), ER membrane (r_2397)
   oleoyl-CoA + diglyceride (1-18:0, 2-18:1) -> CoA + triglyceride (1-18:0, 2-18:1, 3-18:1)  (cytoplasm)
   Genes: ARE1 or ARE2 or DGA1

183. PA phosphatase (1-18:1, 2-16:1), ER membrane (r_2350)
   H2O + phosphatidate (1-18:1, 2-16:1) -> 2 H+ + phosphate + diglyceride (1-18:1, 2-16:1)  (cytoplasm)
   Genes: PAH1
   Note: model.S(1281,1042) curated (PR #222)

184. diacylglycerol acyltransferase (1-18:1, 2-16:1, 3-16:0), ER membrane (r_2374)
   palmitoyl-CoA + diglyceride (1-18:1, 2-16:1) -> CoA + triglyceride (1-18:1, 2-16:1, 3-16:0)  (cytoplasm)
   Genes: ARE1 or ARE2 or DGA1

185. diacylglycerol acyltransferase (1-18:1, 2-16:1, 3-16:1), ER membrane (r_2382)
   palmitoleoyl-CoA(4-) + diglyceride (1-18:1, 2-16:1) -> CoA + triglyceride (1-18:1, 2-16:1, 3-16:1)  (cytoplasm)
   Genes: ARE1 or ARE2 or DGA1

186. diacylglycerol acyltransferase (1-18:1, 2-16:1, 3-18:0), ER membrane (r_2390)
   stearoyl-CoA + diglyceride (1-18:1, 2-16:1) -> CoA + triglyceride (1-18:1, 2-16:1, 3-18:0)  (cytoplasm)
   Genes: ARE1 or ARE2 or DGA1

187. diacylglycerol acyltransferase (1-18:1, 2-16:1, 3-18:1), ER membrane (r_2398)
   oleoyl-CoA + diglyceride (1-18:1, 2-16:1) -> CoA + triglyceride (1-18:1, 2-16:1, 3-18:1)  (cytoplasm)
   Genes: ARE1 or ARE2 or DGA1

188. PA phosphatase (1-18:1, 2-18:1), ER membrane (r_2351)
   H2O + phosphatidate (1-18:1, 2-18:1) -> 2 H+ + phosphate + diglyceride (1-18:1, 2-18:1)  (cytoplasm)
   Genes: PAH1
   Note: model.S(1281,1043) curated (PR #222)

189. diacylglycerol acyltransferase (1-18:1, 2-18:1, 3-16:0), ER membrane (r_2375)
   palmitoyl-CoA + diglyceride (1-18:1, 2-18:1) -> CoA + triglyceride (1-18:1, 2-18:1, 3-16:0)  (cytoplasm)
   Genes: ARE1 or ARE2 or DGA1

190. diacylglycerol acyltransferase (1-18:1, 2-18:1, 3-16:1), ER membrane (r_2383)
   palmitoleoyl-CoA(4-) + diglyceride (1-18:1, 2-18:1) -> CoA + triglyceride (1-18:1, 2-18:1, 3-16:1)  (cytoplasm)
   Genes: ARE1 or ARE2 or DGA1

191. diacylglycerol acyltransferase (1-18:1, 2-18:1, 3-18:0), ER membrane (r_2391)
   stearoyl-CoA + diglyceride (1-18:1, 2-18:1) -> CoA + triglyceride (1-18:1, 2-18:1, 3-18:0)  (cytoplasm)
   Genes: ARE1 or ARE2 or DGA1

192. diacylglycerol acyltransferase (1-18:1, 2-18:1, 3-18:1), ER membrane (r_2399)
   oleoyl-CoA + diglyceride (1-18:1, 2-18:1) -> CoA + triglyceride (1-18:1, 2-18:1, 3-18:1)  (cytoplasm)
   Genes: ARE1 or ARE2 or DGA1

193. lysoPA phosphatase (16:0), cytoplasm (r_3240)
   H2O + 1-acyl-sn-glycerol 3-phosphate (16:0) -> 2 H+ + phosphate + 1-monoglyceride (16:0)  (cytoplasm)
   Genes: PHM8
   Note: model.S(601,1914) curated (PR #222)

194. lysoPA phosphatase (16:1), cytoplasm (r_3241)
   H2O + 1-acyl-sn-glycerol 3-phosphate (16:1) -> 2 H+ + phosphate + 1-monoglyceride (16:1)  (cytoplasm)
   Genes: PHM8
   Note: model.S(601,1915) curated (PR #222)

195. lysoPA phosphatase (18:0), cytoplasm (r_3242)
   H2O + 1-acyl-sn-glycerol 3-phosphate (18:0) -> 2 H+ + phosphate + 1-monoglyceride (18:0)  (cytoplasm)
   Genes: PHM8
   Note: model.S(601,1916) curated (PR #222)

196. lysoPA phosphatase (18:1), cytoplasm (r_3243)
   H2O + 1-acyl-sn-glycerol 3-phosphate (18:1) -> 2 H+ + phosphate + 1-monoglyceride (18:1)  (cytoplasm)
   Genes: PHM8
   Note: model.S(601,1917) curated (PR #222)

197. lysoPA phosphatase (16:0), Golgi membrane (r_3248)
   H2O + 1-acyl-sn-glycerol 3-phosphate (16:0) -> phosphate + 2 H+ + 1-monoglyceride (16:0)  (cytoplasm)
   Genes: LPP1
   Note: model.S(1640,1922) curated (PR #222)

198. lysoPA phosphatase (16:1), Golgi membrane (r_3249)
   H2O + 1-acyl-sn-glycerol 3-phosphate (16:1) -> phosphate + 2 H+ + 1-monoglyceride (16:1)  (cytoplasm)
   Genes: LPP1
   Note: model.S(1640,1923) curated (PR #222)

199. lysoPA phosphatase (18:0), Golgi membrane (r_3250)
   H2O + 1-acyl-sn-glycerol 3-phosphate (18:0) -> phosphate + 2 H+ + 1-monoglyceride (18:0)  (cytoplasm)
   Genes: LPP1
   Note: model.S(1640,1924) curated (PR #222)

200. lysoPA phosphatase (18:1), Golgi membrane (r_3251)
   H2O + 1-acyl-sn-glycerol 3-phosphate (18:1) -> phosphate + 2 H+ + 1-monoglyceride (18:1)  (cytoplasm)
   Genes: LPP1
   Note: model.S(1640,1925) curated (PR #222)

201. lysoPE (1-16:0) oleoyl-CoA acyltransferase, lipid particle (r_3312)
   oleoyl-CoA + 1-acylglycerophosphoethanolamine (16:0) -> CoA + phosphatidylethanolamine (1-16:0, 2-18:1)  (cytoplasm)
   Genes: TGL3

202. lysoPE (1-16:1) oleoyl-CoA acyltransferase, lipid particle (r_3313)
   oleoyl-CoA + 1-acylglycerophosphoethanolamine (16:1) -> CoA + phosphatidylethanolamine (1-16:1, 2-18:1)  (cytoplasm)
   Genes: TGL3

203. lysoPE (1-18:0) oleoyl-CoA acyltransferase, lipid particle (r_3314)
   oleoyl-CoA + 1-acylglycerophosphoethanolamine (18:0) -> CoA + phosphatidylethanolamine (1-18:0, 2-18:1)  (cytoplasm)
   Genes: TGL3

204. lysoPE (1-18:1) oleoyl-CoA acyltransferase, lipid particle (r_3315)
   oleoyl-CoA + 1-acylglycerophosphoethanolamine (18:1) -> CoA + phosphatidylethanolamine (1-18:1, 2-18:1)  (cytoplasm)
   Genes: TGL3

205. PA kinase (1-16:0, 2-16:1), vacuolar membrane (r_3340)
   phosphatidate (1-16:0, 2-16:1) + H+ + ATP <-> ADP + 1,2-diacylglycerol 3-diphosphate (1-16:0, 2-16:1)  (cytoplasm)
   Note: model.S(1658,2942) curated (PR #222)

206. PA kinase (1-16:1, 2-16:1), vacuolar membrane (r_3341)
   phosphatidate (1-16:1, 2-16:1) + H+ + ATP <-> ADP + 1,2-diacylglycerol 3-diphosphate (1-16:1, 2-16:1)  (cytoplasm)
   Note: model.S(1658,2943) curated (PR #222)

207. PA kinase (1-18:0, 2-16:1), vacuolar membrane (r_3342)
   phosphatidate (1-18:0, 2-16:1) + H+ + ATP <-> ADP + 1,2-diacylglycerol 3-diphosphate (1-18:0, 2-16:1)  (cytoplasm)
   Note: model.S(1658,2944) curated (PR #222)

208. PA kinase (1-18:1, 2-16:1), vacuolar membrane (r_3343)
   phosphatidate (1-18:1, 2-16:1) + H+ + ATP <-> ADP + 1,2-diacylglycerol 3-diphosphate (1-18:1, 2-16:1)  (cytoplasm)
   Note: model.S(1658,2945) curated (PR #222)

209. PA kinase (1-16:0, 2-18:1), vacuolar membrane (r_3344)
   phosphatidate (1-16:0, 2-18:1) + H+ + ATP <-> ADP + 1,2-diacylglycerol 3-diphosphate (1-16:0, 2-18:1)  (cytoplasm)
   Note: model.S(1658,2946) curated (PR #222)

210. PA kinase (1-16:1, 2-18:1), vacuolar membrane (r_3345)
   phosphatidate (1-16:1, 2-18:1) + H+ + ATP <-> ADP + 1,2-diacylglycerol 3-diphosphate (1-16:1, 2-18:1)  (cytoplasm)
   Note: model.S(1658,2947) curated (PR #222)

211. PA kinase (1-18:0, 2-18:1), vacuolar membrane (r_3346)
   phosphatidate (1-18:0, 2-18:1) + H+ + ATP <-> ADP + 1,2-diacylglycerol 3-diphosphate (1-18:0, 2-18:1)  (cytoplasm)
   Note: model.S(1658,2948) curated (PR #222)

212. PA kinase (1-18:1, 2-18:1), vacuolar membrane (r_3347)
   phosphatidate (1-18:1, 2-18:1) + H+ + ATP <-> ADP + 1,2-diacylglycerol 3-diphosphate (1-18:1, 2-18:1)  (cytoplasm)
   Note: model.S(1658,2949) curated (PR #222)

213. acyl-CoA:sn-glycerol-3-phosphate 1-O-acyltransferase (r_4277)
   Acyl-CoA + 1-acyl-sn-glycerol 3-phosphate <-> CoA + 1,2-diacyl-sn-glycerol 3-phosphate  (cytoplasm)
   Genes: ICT1 or LOA1
   Note: added after new annotation (PR #142)

214. D-Glyceraldehyde:NAD+ oxidoreductase (r_4291)
   D-glyceraldehyde + H2O + NAD <-> 2 H+ + NADH + D-Glycerate  (cytoplasm)
   Genes: HFD1
   Note: added after new annotation (PR #142)

215. Glycerol-2-phosphate phosphohydrolase (r_4342)
   H2O + glycerol 2-phosphate(2-) -> glycerol + phosphate  (cytoplasm)

216. glycerol-1-phosphate phosphohydrolase (r_4435)
   H2O + glycerol 1-phosphate -> glycerol + phosphate  (cytoplasm)
   Genes: GPP1 or GPP2
   Note: added after the Biolog update (PR #149); glycerol 1-phosphate_P Source

217. PA phosphatase (1-16:0, 2-16:1), Golgi membrane (r_2360)
   phosphatidate (1-16:0, 2-16:1) + H2O -> phosphate + diglyceride (1-16:0, 2-16:1) + 2 H+  (cytoplasm)
   Genes: LPP1
   Note: model.S(1640,1052) curated (PR #222)

218. PA phosphatase (1-16:0, 2-18:1), Golgi membrane (r_2361)
   H2O + phosphatidate (1-16:0, 2-18:1) -> phosphate + diglyceride (1-16:0, 2-18:1) + 2 H+  (cytoplasm)
   Genes: LPP1
   Note: model.S(1640,1053) curated (PR #222)

219. PA phosphatase (1-16:1, 2-16:1), Golgi membrane (r_2362)
   H2O + phosphatidate (1-16:1, 2-16:1) -> phosphate + diglyceride (1-16:1, 2-16:1) + 2 H+  (cytoplasm)
   Genes: LPP1
   Note: model.S(1640,1054) curated (PR #222)

220. PA phosphatase (1-16:1, 2-18:1), Golgi membrane (r_2363)
   H2O + phosphatidate (1-16:1, 2-18:1) -> phosphate + diglyceride (1-16:1, 2-18:1) + 2 H+  (cytoplasm)
   Genes: LPP1
   Note: model.S(1640,1055) curated (PR #222)

221. PA phosphatase (1-18:0, 2-16:1), Golgi membrane (r_2364)
   H2O + phosphatidate (1-18:0, 2-16:1) -> phosphate + diglyceride (1-18:0, 2-16:1) + 2 H+  (cytoplasm)
   Genes: LPP1
   Note: model.S(1640,1056) curated (PR #222)

222. PA phosphatase (1-18:0, 2-18:1), Golgi membrane (r_2365)
   H2O + phosphatidate (1-18:0, 2-18:1) -> phosphate + diglyceride (1-18:0, 2-18:1) + 2 H+  (cytoplasm)
   Genes: LPP1
   Note: model.S(1640,1057) curated (PR #222)

223. PA phosphatase (1-18:1, 2-16:1), Golgi membrane (r_2366)
   H2O + phosphatidate (1-18:1, 2-16:1) -> phosphate + diglyceride (1-18:1, 2-16:1) + 2 H+  (cytoplasm)
   Genes: LPP1
   Note: model.S(1640,1058) curated (PR #222)

224. PA phosphatase (1-18:1, 2-18:1), Golgi membrane (r_2367)
   H2O + phosphatidate (1-18:1, 2-18:1) -> phosphate + diglyceride (1-18:1, 2-18:1) + 2 H+  (cytoplasm)
   Genes: LPP1
   Note: model.S(1640,1059) curated (PR #222)

225. diacylglycerol acyltransferase (1-16:0, 2-16:1, 3-16:0), lipid particle (r_2400)
   palmitoyl-CoA + diglyceride (1-16:0, 2-16:1) -> CoA + triglyceride (1-16:0, 2-16:1, 3-16:0)  (cytoplasm)
   Genes: DGA1

226. TAG lipase (1-16:0, 2-16:1, 3-16:0), lipid particle (r_3264)
   triglyceride (1-16:0, 2-16:1, 3-16:0) + H2O -> H+ + palmitate + diglyceride (1-16:0, 2-16:1)  (cytoplasm)
   Genes: LDH1 or TGL4 or TGL3 or TGL5 or ATG15

227. diacylglycerol acyltransferase (1-16:0, 2-16:1, 3-16:1), lipid particle (r_2408)
   palmitoleoyl-CoA(4-) + diglyceride (1-16:0, 2-16:1) -> CoA + triglyceride (1-16:0, 2-16:1, 3-16:1)  (cytoplasm)
   Genes: DGA1

228. TAG lipase (1-16:0, 2-16:1, 3-16:1), lipid particle (r_3265)
   triglyceride (1-16:0, 2-16:1, 3-16:1) + H2O -> H+ + palmitoleate + diglyceride (1-16:0, 2-16:1)  (cytoplasm)
   Genes: LDH1 or TGL4 or TGL3 or TGL5

229. diacylglycerol acyltransferase (1-16:0, 2-16:1, 3-18:0), lipid particle (r_2416)
   stearoyl-CoA + diglyceride (1-16:0, 2-16:1) -> CoA + triglyceride (1-16:0, 2-16:1, 3-18:0)  (cytoplasm)
   Genes: DGA1

230. TAG lipase (1-16:0, 2-16:1, 3-18:0), lipid particle (r_3266)
   triglyceride (1-16:0, 2-16:1, 3-18:0) + H2O -> H+ + stearate + diglyceride (1-16:0, 2-16:1)  (cytoplasm)
   Genes: LDH1 or TGL4 or TGL3 or TGL5

231. diacylglycerol acyltransferase (1-16:0, 2-16:1, 3-18:1), lipid particle (r_2424)
   oleoyl-CoA + diglyceride (1-16:0, 2-16:1) -> CoA + triglyceride (1-16:0, 2-16:1, 3-18:1)  (cytoplasm)
   Genes: DGA1

232. TAG lipase (1-16:0, 2-16:1, 3-18:1), lipid particle (r_3267)
   triglyceride (1-16:0, 2-16:1, 3-18:1) + H2O -> H+ + oleate + diglyceride (1-16:0, 2-16:1)  (cytoplasm)
   Genes: LDH1 or TGL4 or TGL3 or TGL5

233. DAG lipase (1-16:0, 2-16:1), lipid particle (r_3296)
   diglyceride (1-16:0, 2-16:1) + H2O -> H+ + palmitoleate + 1-monoglyceride (16:0)  (cytoplasm)
   Genes: TGL3

234. MAG lipase (1-16:0), lipid particle (r_3308)
   H2O + 1-monoglyceride (16:0) -> H+ + palmitate + glycerol  (cytoplasm)
   Genes: YJU3

235. diacylglycerol acyltransferase (1-16:0, 2-18:1, 3-16:0), lipid particle (r_2401)
   palmitoyl-CoA + diglyceride (1-16:0, 2-18:1) -> CoA + triglyceride (1-16:0, 2-18:1, 3-16:0)  (cytoplasm)
   Genes: DGA1

236. TAG lipase (1-16:0, 2-18:1, 3-16:0), lipid particle (r_3280)
   triglyceride (1-16:0, 2-18:1, 3-16:0) + H2O -> H+ + palmitate + diglyceride (1-16:0, 2-18:1)  (cytoplasm)
   Genes: LDH1 or TGL4 or TGL3 or TGL5

237. diacylglycerol acyltransferase (1-16:0, 2-18:1, 3-16:1), lipid particle (r_2409)
   palmitoleoyl-CoA(4-) + diglyceride (1-16:0, 2-18:1) -> CoA + triglyceride (1-16:0, 2-18:1, 3-16:1)  (cytoplasm)
   Genes: DGA1

238. TAG lipase (1-16:0, 2-18:1, 3-16:1), lipid particle (r_3281)
   triglyceride (1-16:0, 2-18:1, 3-16:1) + H2O -> H+ + palmitoleate + diglyceride (1-16:0, 2-18:1)  (cytoplasm)
   Genes: LDH1 or TGL4 or TGL3 or TGL5

239. diacylglycerol acyltransferase (1-16:0, 2-18:1, 3-18:0), lipid particle (r_2417)
   stearoyl-CoA + diglyceride (1-16:0, 2-18:1) -> CoA + triglyceride (1-16:0, 2-18:1, 3-18:0)  (cytoplasm)
   Genes: DGA1

240. TAG lipase (1-16:0, 2-18:1, 3-18:0), lipid particle (r_3282)
   triglyceride (1-16:0, 2-18:1, 3-18:0) + H2O -> H+ + stearate + diglyceride (1-16:0, 2-18:1)  (cytoplasm)
   Genes: LDH1 or TGL4 or TGL3 or TGL5

241. diacylglycerol acyltransferase (1-16:0, 2-18:1, 3-18:1), lipid particle (r_2425)
   oleoyl-CoA + diglyceride (1-16:0, 2-18:1) -> CoA + triglyceride (1-16:0, 2-18:1, 3-18:1)  (cytoplasm)
   Genes: DGA1

242. TAG lipase (1-16:0, 2-18:1, 3-18:1), lipid particle (r_3283)
   triglyceride (1-16:0, 2-18:1, 3-18:1) + H2O -> H+ + oleate + diglyceride (1-16:0, 2-18:1)  (cytoplasm)
   Genes: LDH1 or TGL4 or TGL3 or TGL5

243. DAG lipase (1-16:0, 2-18:1), lipid particle (r_3300)
   diglyceride (1-16:0, 2-18:1) + H2O -> H+ + oleate + 1-monoglyceride (16:0)  (cytoplasm)
   Genes: TGL3

244. diacylglycerol acyltransferase (1-16:1, 2-16:1, 3-16:0), lipid particle (r_2402)
   palmitoyl-CoA + diglyceride (1-16:1, 2-16:1) -> CoA + triglyceride (1-16:1, 2-16:1, 3-16:0)  (cytoplasm)
   Genes: DGA1

245. TAG lipase (1-16:1, 2-16:1, 3-16:0), lipid particle (r_3268)
   triglyceride (1-16:1, 2-16:1, 3-16:0) + H2O -> H+ + palmitate + diglyceride (1-16:1, 2-16:1)  (cytoplasm)
   Genes: LDH1 or TGL4 or TGL3 or TGL5

246. diacylglycerol acyltransferase (1-16:1, 2-16:1, 3-16:1), lipid particle (r_2410)
   palmitoleoyl-CoA(4-) + diglyceride (1-16:1, 2-16:1) -> CoA + triglyceride (1-16:1, 2-16:1, 3-16:1)  (cytoplasm)
   Genes: DGA1

247. TAG lipase (1-16:1, 2-16:1, 3-16:1), lipid particle (r_3269)
   triglyceride (1-16:1, 2-16:1, 3-16:1) + H2O -> H+ + palmitoleate + diglyceride (1-16:1, 2-16:1)  (cytoplasm)
   Genes: LDH1 or TGL4 or TGL3 or TGL5

248. diacylglycerol acyltransferase (1-16:1, 2-16:1, 3-18:0), lipid particle (r_2418)
   stearoyl-CoA + diglyceride (1-16:1, 2-16:1) -> CoA + triglyceride (1-16:1, 2-16:1, 3-18:0)  (cytoplasm)
   Genes: DGA1

249. TAG lipase (1-16:1, 2-16:1, 3-18:0), lipid particle (r_3270)
   triglyceride (1-16:1, 2-16:1, 3-18:0) + H2O -> H+ + stearate + diglyceride (1-16:1, 2-16:1)  (cytoplasm)
   Genes: LDH1 or TGL4 or TGL3 or TGL5

250. diacylglycerol acyltransferase (1-16:1, 2-16:1, 3-18:1), lipid particle (r_2426)
   oleoyl-CoA + diglyceride (1-16:1, 2-16:1) -> CoA + triglyceride (1-16:1, 2-16:1, 3-18:1)  (cytoplasm)
   Genes: DGA1

251. TAG lipase (1-16:1, 2-16:1, 3-18:1), lipid particle (r_3271)
   triglyceride (1-16:1, 2-16:1, 3-18:1) + H2O -> H+ + oleate + diglyceride (1-16:1, 2-16:1)  (cytoplasm)
   Genes: LDH1 or TGL4 or TGL3 or TGL5

252. DAG lipase (1-16:1, 2-16:1), lipid particle (r_3297)
   diglyceride (1-16:1, 2-16:1) + H2O -> H+ + palmitoleate + 1-monoglyceride (16:1)  (cytoplasm)
   Genes: ATG15 or TGL3

253. MAG lipase (1-16:1), lipid particle (r_3309)
   H2O + 1-monoglyceride (16:1) -> H+ + palmitoleate + glycerol  (cytoplasm)
   Genes: YJU3

254. diacylglycerol acyltransferase (1-16:1, 2-18:1, 3-16:0), lipid particle (r_2403)
   palmitoyl-CoA + diglyceride (1-16:1, 2-18:1) -> CoA + triglyceride (1-16:1, 2-18:1, 3-16:0)  (cytoplasm)
   Genes: DGA1

255. TAG lipase (1-16:1, 2-18:1, 3-16:0), lipid particle (r_3284)
   triglyceride (1-16:1, 2-18:1, 3-16:0) + H2O -> H+ + palmitate + diglyceride (1-16:1, 2-18:1)  (cytoplasm)
   Genes: LDH1 or TGL4 or TGL3 or TGL5

256. diacylglycerol acyltransferase (1-16:1, 2-18:1, 3-16:1), lipid particle (r_2411)
   palmitoleoyl-CoA(4-) + diglyceride (1-16:1, 2-18:1) -> CoA + triglyceride (1-16:1, 2-18:1, 3-16:1)  (cytoplasm)
   Genes: DGA1

257. TAG lipase (1-16:1, 2-18:1, 3-16:1), lipid particle (r_3285)
   triglyceride (1-16:1, 2-18:1, 3-16:1) + H2O -> H+ + palmitoleate + diglyceride (1-16:1, 2-18:1)  (cytoplasm)
   Genes: LDH1 or TGL4 or TGL3 or TGL5

258. diacylglycerol acyltransferase (1-16:1, 2-18:1, 3-18:0), lipid particle (r_2419)
   stearoyl-CoA + diglyceride (1-16:1, 2-18:1) -> CoA + triglyceride (1-16:1, 2-18:1, 3-18:0)  (cytoplasm)
   Genes: DGA1

259. TAG lipase (1-16:1, 2-18:1, 3-18:0), lipid particle (r_3286)
   triglyceride (1-16:1, 2-18:1, 3-18:0) + H2O -> H+ + stearate + diglyceride (1-16:1, 2-18:1)  (cytoplasm)
   Genes: LDH1 or TGL4 or TGL3 or TGL5

260. diacylglycerol acyltransferase (1-16:1, 2-18:1, 3-18:1), lipid particle (r_2427)
   oleoyl-CoA + diglyceride (1-16:1, 2-18:1) -> CoA + triglyceride (1-16:1, 2-18:1, 3-18:1)  (cytoplasm)
   Genes: DGA1

261. TAG lipase (1-16:1, 2-18:1, 3-18:1), lipid particle (r_3287)
   triglyceride (1-16:1, 2-18:1, 3-18:1) + H2O -> H+ + oleate + diglyceride (1-16:1, 2-18:1)  (cytoplasm)
   Genes: LDH1 or TGL4 or TGL3 or TGL5

262. DAG lipase (1-16:1, 2-18:1), lipid particle (r_3301)
   diglyceride (1-16:1, 2-18:1) + H2O -> H+ + oleate + 1-monoglyceride (16:1)  (cytoplasm)
   Genes: TGL3

263. diacylglycerol acyltransferase (1-18:0, 2-16:1, 3-16:0), lipid particle (r_2404)
   palmitoyl-CoA + diglyceride (1-18:0, 2-16:1) -> CoA + triglyceride (1-18:0, 2-16:1, 3-16:0)  (cytoplasm)
   Genes: DGA1

264. TAG lipase (1-18:0, 2-16:1, 3-16:0), lipid particle (r_3272)
   triglyceride (1-18:0, 2-16:1, 3-16:0) + H2O -> H+ + palmitate + diglyceride (1-18:0, 2-16:1)  (cytoplasm)
   Genes: LDH1 or TGL4 or TGL3 or TGL5

265. diacylglycerol acyltransferase (1-18:0, 2-16:1, 3-16:1), lipid particle (r_2412)
   palmitoleoyl-CoA(4-) + diglyceride (1-18:0, 2-16:1) -> CoA + triglyceride (1-18:0, 2-16:1, 3-16:1)  (cytoplasm)
   Genes: DGA1

266. TAG lipase (1-18:0, 2-16:1, 3-16:1), lipid particle (r_3273)
   triglyceride (1-18:0, 2-16:1, 3-16:1) + H2O -> H+ + palmitoleate + diglyceride (1-18:0, 2-16:1)  (cytoplasm)
   Genes: LDH1 or TGL4 or TGL3 or TGL5

267. diacylglycerol acyltransferase (1-18:0, 2-16:1, 3-18:0), lipid particle (r_2420)
   stearoyl-CoA + diglyceride (1-18:0, 2-16:1) -> CoA + triglyceride (1-18:0, 2-16:1, 3-18:0)  (cytoplasm)
   Genes: DGA1

268. TAG lipase (1-18:0, 2-16:1, 3-18:0), lipid particle (r_3274)
   triglyceride (1-18:0, 2-16:1, 3-18:0) + H2O -> H+ + stearate + diglyceride (1-18:0, 2-16:1)  (cytoplasm)
   Genes: LDH1 or TGL4 or TGL3 or TGL5

269. diacylglycerol acyltransferase (1-18:0, 2-16:1, 3-18:1), lipid particle (r_2428)
   oleoyl-CoA + diglyceride (1-18:0, 2-16:1) -> CoA + triglyceride (1-18:0, 2-16:1, 3-18:1)  (cytoplasm)
   Genes: DGA1

270. TAG lipase (1-18:0, 2-16:1, 3-18:1), lipid particle (r_3275)
   triglyceride (1-18:0, 2-16:1, 3-18:1) + H2O -> H+ + oleate + diglyceride (1-18:0, 2-16:1)  (cytoplasm)
   Genes: LDH1 or TGL4 or TGL3 or TGL5

271. DAG lipase (1-18:0, 2-16:1), lipid particle (r_3298)
   diglyceride (1-18:0, 2-16:1) + H2O -> H+ + palmitoleate + 1-monoglyceride (18:0)  (cytoplasm)
   Genes: TGL3

272. MAG lipase (1-18:0), lipid particle (r_3310)
   H2O + 1-monoglyceride (18:0) -> H+ + stearate + glycerol  (cytoplasm)
   Genes: YJU3

273. diacylglycerol acyltransferase (1-18:0, 2-18:1, 3-16:0), lipid particle (r_2405)
   palmitoyl-CoA + diglyceride (1-18:0, 2-18:1) -> CoA + triglyceride (1-18:0, 2-18:1, 3-16:0)  (cytoplasm)
   Genes: DGA1

274. TAG lipase (1-18:0, 2-18:1, 3-16:0), lipid particle (r_3288)
   triglyceride (1-18:0, 2-18:1, 3-16:0) + H2O -> H+ + palmitate + diglyceride (1-18:0, 2-18:1)  (cytoplasm)
   Genes: LDH1 or TGL4 or TGL3 or TGL5

275. diacylglycerol acyltransferase (1-18:0, 2-18:1, 3-16:1), lipid particle (r_2413)
   palmitoleoyl-CoA(4-) + diglyceride (1-18:0, 2-18:1) -> CoA + triglyceride (1-18:0, 2-18:1, 3-16:1)  (cytoplasm)
   Genes: DGA1

276. TAG lipase (1-18:0, 2-18:1, 3-16:1), lipid particle (r_3289)
   triglyceride (1-18:0, 2-18:1, 3-16:1) + H2O -> H+ + palmitoleate + diglyceride (1-18:0, 2-18:1)  (cytoplasm)
   Genes: LDH1 or TGL4 or TGL3 or TGL5

277. diacylglycerol acyltransferase (1-18:0, 2-18:1, 3-18:0), lipid particle (r_2421)
   stearoyl-CoA + diglyceride (1-18:0, 2-18:1) -> CoA + triglyceride (1-18:0, 2-18:1, 3-18:0)  (cytoplasm)
   Genes: DGA1

278. TAG lipase (1-18:0, 2-18:1, 3-18:0), lipid particle (r_3290)
   triglyceride (1-18:0, 2-18:1, 3-18:0) + H2O -> H+ + stearate + diglyceride (1-18:0, 2-18:1)  (cytoplasm)
   Genes: LDH1 or TGL4 or TGL3 or TGL5

279. diacylglycerol acyltransferase (1-18:0, 2-18:1, 3-18:1), lipid particle (r_2429)
   oleoyl-CoA + diglyceride (1-18:0, 2-18:1) -> CoA + triglyceride (1-18:0, 2-18:1, 3-18:1)  (cytoplasm)
   Genes: DGA1

280. TAG lipase (1-18:0, 2-18:1, 3-18:1), lipid particle (r_3291)
   triglyceride (1-18:0, 2-18:1, 3-18:1) + H2O -> H+ + oleate + diglyceride (1-18:0, 2-18:1)  (cytoplasm)
   Genes: LDH1 or TGL4 or TGL3 or TGL5

281. DAG lipase (1-18:0, 2-18:1), lipid particle (r_3302)
   diglyceride (1-18:0, 2-18:1) + H2O -> H+ + oleate + 1-monoglyceride (18:0)  (cytoplasm)
   Genes: TGL3

282. diacylglycerol acyltransferase (1-18:1, 2-16:1, 3-16:0), lipid particle (r_2406)
   palmitoyl-CoA + diglyceride (1-18:1, 2-16:1) -> CoA + triglyceride (1-18:1, 2-16:1, 3-16:0)  (cytoplasm)
   Genes: DGA1

283. TAG lipase (1-18:1, 2-16:1, 3-16:0), lipid particle (r_3276)
   triglyceride (1-18:1, 2-16:1, 3-16:0) + H2O -> H+ + palmitate + diglyceride (1-18:1, 2-16:1)  (cytoplasm)
   Genes: LDH1 or TGL4 or TGL3 or TGL5

284. diacylglycerol acyltransferase (1-18:1, 2-16:1, 3-16:1), lipid particle (r_2414)
   palmitoleoyl-CoA(4-) + diglyceride (1-18:1, 2-16:1) -> CoA + triglyceride (1-18:1, 2-16:1, 3-16:1)  (cytoplasm)
   Genes: DGA1

285. TAG lipase (1-18:1, 2-16:1, 3-16:1), lipid particle (r_3277)
   triglyceride (1-18:1, 2-16:1, 3-16:1) + H2O -> H+ + palmitoleate + diglyceride (1-18:1, 2-16:1)  (cytoplasm)
   Genes: LDH1 or TGL4 or TGL3 or TGL5

286. diacylglycerol acyltransferase (1-18:1, 2-16:1, 3-18:0), lipid particle (r_2422)
   stearoyl-CoA + diglyceride (1-18:1, 2-16:1) -> CoA + triglyceride (1-18:1, 2-16:1, 3-18:0)  (cytoplasm)
   Genes: DGA1

287. TAG lipase (1-18:1, 2-16:1, 3-18:0), lipid particle (r_3278)
   triglyceride (1-18:1, 2-16:1, 3-18:0) + H2O -> H+ + stearate + diglyceride (1-18:1, 2-16:1)  (cytoplasm)
   Genes: LDH1 or TGL4 or TGL3 or TGL5

288. diacylglycerol acyltransferase (1-18:1, 2-16:1, 3-18:1), lipid particle (r_2430)
   oleoyl-CoA + diglyceride (1-18:1, 2-16:1) -> CoA + triglyceride (1-18:1, 2-16:1, 3-18:1)  (cytoplasm)
   Genes: DGA1

289. TAG lipase (1-18:1, 2-16:1, 3-18:1), lipid particle (r_3279)
   triglyceride (1-18:1, 2-16:1, 3-18:1) + H2O -> H+ + oleate + diglyceride (1-18:1, 2-16:1)  (cytoplasm)
   Genes: LDH1 or TGL4 or TGL3 or TGL5

290. DAG lipase (1-18:1, 2-16:1), lipid particle (r_3299)
   diglyceride (1-18:1, 2-16:1) + H2O -> H+ + palmitoleate + 1-monoglyceride (18:1)  (cytoplasm)
   Genes: TGL3

291. MAG lipase (1-18:1), lipid particle (r_3311)
   H2O + 1-monoglyceride (18:1) -> H+ + oleate + glycerol  (cytoplasm)
   Genes: YJU3

292. diacylglycerol acyltransferase (1-18:1, 2-18:1, 3-16:0), lipid particle (r_2407)
   palmitoyl-CoA + diglyceride (1-18:1, 2-18:1) -> CoA + triglyceride (1-18:1, 2-18:1, 3-16:0)  (cytoplasm)
   Genes: DGA1

293. TAG lipase (1-18:1, 2-18:1, 3-16:0), lipid particle (r_3292)
   triglyceride (1-18:1, 2-18:1, 3-16:0) + H2O -> H+ + palmitate + diglyceride (1-18:1, 2-18:1)  (cytoplasm)
   Genes: LDH1 or TGL4 or TGL3 or TGL5

294. diacylglycerol acyltransferase (1-18:1, 2-18:1, 3-16:1), lipid particle (r_2415)
   palmitoleoyl-CoA(4-) + diglyceride (1-18:1, 2-18:1) -> CoA + triglyceride (1-18:1, 2-18:1, 3-16:1)  (cytoplasm)
   Genes: DGA1

295. TAG lipase (1-18:1, 2-18:1, 3-16:1), lipid particle (r_3293)
   triglyceride (1-18:1, 2-18:1, 3-16:1) + H2O -> H+ + palmitoleate + diglyceride (1-18:1, 2-18:1)  (cytoplasm)
   Genes: LDH1 or TGL4 or TGL3 or TGL5

296. diacylglycerol acyltransferase (1-18:1, 2-18:1, 3-18:0), lipid particle (r_2423)
   stearoyl-CoA + diglyceride (1-18:1, 2-18:1) -> CoA + triglyceride (1-18:1, 2-18:1, 3-18:0)  (cytoplasm)
   Genes: DGA1

297. TAG lipase (1-18:1, 2-18:1, 3-18:0), lipid particle (r_3294)
   triglyceride (1-18:1, 2-18:1, 3-18:0) + H2O -> H+ + stearate + diglyceride (1-18:1, 2-18:1)  (cytoplasm)
   Genes: LDH1 or TGL4 or TGL3 or TGL5

298. diacylglycerol acyltransferase (1-18:1, 2-18:1, 3-18:1), lipid particle (r_2431)
   oleoyl-CoA + diglyceride (1-18:1, 2-18:1) -> CoA + triglyceride (1-18:1, 2-18:1, 3-18:1)  (cytoplasm)
   Genes: DGA1

299. TAG lipase (1-18:1, 2-18:1, 3-18:1), lipid particle (r_3295)
   triglyceride (1-18:1, 2-18:1, 3-18:1) + H2O -> H+ + oleate + diglyceride (1-18:1, 2-18:1)  (cytoplasm)
   Genes: LDH1 or TGL4 or TGL3 or TGL5

300. DAG lipase (1-18:1, 2-18:1), lipid particle (r_3303)
   diglyceride (1-18:1, 2-18:1) + H2O -> H+ + oleate + 1-monoglyceride (18:1)  (cytoplasm)
   Genes: TGL3

301. DGPP phosphatase (1-16:0, 2-16:1), Golgi membrane (r_3232)
   H2O + 1,2-diacylglycerol 3-diphosphate (1-16:0, 2-16:1) -> phosphatidate (1-16:0, 2-16:1) + phosphate + 2 H+  (cytoplasm)
   Genes: LPP1
   Note: model.S(1640,1906) curated (PR #222)

302. PA kinase (1-16:0, 2-16:1), Golgi membrane (r_3332)
   phosphatidate (1-16:0, 2-16:1) + H+ + ATP <-> ADP + 1,2-diacylglycerol 3-diphosphate (1-16:0, 2-16:1)  (cytoplasm)
   Note: model.S(1640,2934) curated (PR #222)

303. DGPP phosphatase (1-16:1, 2-16:1), Golgi membrane (r_3233)
   H2O + 1,2-diacylglycerol 3-diphosphate (1-16:1, 2-16:1) -> phosphate + phosphatidate (1-16:1, 2-16:1) + 2 H+  (cytoplasm)
   Genes: LPP1
   Note: model.S(1640,1907) curated (PR #222)

304. PA kinase (1-16:1, 2-16:1), Golgi membrane (r_3333)
   phosphatidate (1-16:1, 2-16:1) + H+ + ATP <-> ADP + 1,2-diacylglycerol 3-diphosphate (1-16:1, 2-16:1)  (cytoplasm)
   Note: model.S(1640,2935) curated (PR #222)

305. DGPP phosphatase (1-18:0, 2-16:1), Golgi membrane (r_3234)
   H2O + 1,2-diacylglycerol 3-diphosphate (1-18:0, 2-16:1) -> phosphate + phosphatidate (1-18:0, 2-16:1) + 2 H+  (cytoplasm)
   Genes: LPP1
   Note: model.S(1640,1908) curated (PR #222)

306. PA kinase (1-18:0, 2-16:1), Golgi membrane (r_3334)
   phosphatidate (1-18:0, 2-16:1) + H+ + ATP <-> ADP + 1,2-diacylglycerol 3-diphosphate (1-18:0, 2-16:1)  (cytoplasm)
   Note: model.S(1640,2936) curated (PR #222)

307. DGPP phosphatase (1-18:1, 2-16:1), Golgi membrane (r_3235)
   H2O + 1,2-diacylglycerol 3-diphosphate (1-18:1, 2-16:1) -> phosphate + phosphatidate (1-18:1, 2-16:1) + 2 H+  (cytoplasm)
   Genes: LPP1
   Note: model.S(1640,1909) curated (PR #222)

308. PA kinase (1-18:1, 2-16:1), Golgi membrane (r_3335)
   phosphatidate (1-18:1, 2-16:1) + H+ + ATP <-> ADP + 1,2-diacylglycerol 3-diphosphate (1-18:1, 2-16:1)  (cytoplasm)
   Note: model.S(1640,2937) curated (PR #222)

309. DGPP phosphatase (1-16:0, 2-18:1), Golgi membrane (r_3236)
   H2O + 1,2-diacylglycerol 3-diphosphate (1-16:0, 2-18:1) -> phosphate + phosphatidate (1-16:0, 2-18:1) + 2 H+  (cytoplasm)
   Genes: LPP1
   Note: model.S(1640,1910) curated (PR #222)

310. PA kinase (1-16:0, 2-18:1), Golgi membrane (r_3336)
   phosphatidate (1-16:0, 2-18:1) + H+ + ATP <-> ADP + 1,2-diacylglycerol 3-diphosphate (1-16:0, 2-18:1)  (cytoplasm)
   Note: model.S(1640,2938) curated (PR #222)

311. DGPP phosphatase (1-16:1, 2-18:1), Golgi membrane (r_3237)
   H2O + 1,2-diacylglycerol 3-diphosphate (1-16:1, 2-18:1) -> phosphate + phosphatidate (1-16:1, 2-18:1) + 2 H+  (cytoplasm)
   Genes: LPP1
   Note: model.S(1640,1911) curated (PR #222)

312. PA kinase (1-16:1, 2-18:1), Golgi membrane (r_3337)
   phosphatidate (1-16:1, 2-18:1) + H+ + ATP <-> ADP + 1,2-diacylglycerol 3-diphosphate (1-16:1, 2-18:1)  (cytoplasm)
   Note: model.S(1640,2939) curated (PR #222)

313. DGPP phosphatase (1-18:0, 2-18:1), Golgi membrane (r_3238)
   H2O + 1,2-diacylglycerol 3-diphosphate (1-18:0, 2-18:1) -> phosphate + phosphatidate (1-18:0, 2-18:1) + 2 H+  (cytoplasm)
   Genes: LPP1
   Note: model.S(1640,1912) curated (PR #222)

314. PA kinase (1-18:0, 2-18:1), Golgi membrane (r_3338)
   phosphatidate (1-18:0, 2-18:1) + H+ + ATP <-> ADP + 1,2-diacylglycerol 3-diphosphate (1-18:0, 2-18:1)  (cytoplasm)
   Note: model.S(1640,2940) curated (PR #222)

315. DGPP phosphatase (1-18:1, 2-18:1), Golgi membrane (r_3239)
   H2O + 1,2-diacylglycerol 3-diphosphate (1-18:1, 2-18:1) -> phosphate + phosphatidate (1-18:1, 2-18:1) + 2 H+  (cytoplasm)
   Genes: LPP1
   Note: model.S(1640,1913) curated (PR #222)